AGORA2 Enterobacter asburiae L1: Pyruvate metabolism
Organism: Enterobacter asburiae L1
25 reactions and 31 genes.

- Aminoacetaldehyde + H2O + NAD+ <=> Glycine + 2 H+ + NADH in the cytosol. aldehyde dehydrogenase (aminoacetaldehyde, nad[c]) (EC 1.2.1.3), encoded by DI57_RS15650.
- (R)-Acetoin + NAD+ => Diacetyl + H+ + NADH in the cytosol. acetoin dehydrogenase (EC 1.1.1.5), encoded by DI57_RS12920.
- CO2 + NADH + Succinyl-CoA => 2-Oxoglutarate + CoA + NAD+ in the cytosol. 2-Oxogluterate synthase (EC 1.2.4.2, 1.8.1.4, 2.3.1.61), encoded by DI57_RS12260 or DI57_RS12255.
- D-Glyceraldehyde + H+ + NADH <=> Glycerol + NAD+ in the cytosol. alcohol dehydrogenase (glycerol) (EC 1.1.1.1), encoded by DI57_RS06315 or DI57_RS18410 or DI57_RS07275 or DI57_RS20875.
- H2O + (S)-lactaldehyde + NAD+ => 2 H+ + L-lactate + NADH in the cytosol. Lactaldehyde Dehydrogenase (EC 1.2.1.22), encoded by DI57_RS17695.
- 2 Ferricytochrome c + L-lactate => 2 Ferrocytochrome C + 2 H+ + Pyruvate in the cytosol. L-Lactate dehydrogenase, irreversible, encoded by DI57_RS17755.
- D-lactate + NAD+ <=> H+ + NADH + Pyruvate in the cytosol. D-Lactate Dehydrogenase (EC 1.1.1.28), encoded by DI57_RS08555 or DI57_RS04255.
- CoA + Pyruvate => Acetyl-CoA + Formate in the cytosol. pyruvate formate lyase (EC 2.3.1.54), encoded by (DI57_RS02500 or DI57_RS11705 or DI57_RS11205) or (DI57_RS11210 or DI57_RS11700).
- Acetaldehyde + CoA + NAD+ <=> Acetyl-CoA + H+ + NADH in the cytosol. acetaldehyde dehydrogenase (acetylating) (EC 1.2.1.10), encoded by DI57_RS06315.
- Acetyl-CoA + Carboxybiotin-carboxyl-carrier protein => Holocarboxylase (biotin covalent bound to Lys residue of apoC) + Malonyl-CoA in the cytosol. Acetyl-CoA:carbon-dioxide ligase (ADP-forming) (EC 6.4.1.2), encoded by DI57_RS03560 and DI57_RS14415.
- Acetyl-CoA + CO2 + Reduced ferredoxin <=> CoA + Oxidized ferredoxin + H+ + Pyruvate in the cytosol. Pyruvate-flavodoxin oxidoreductase (EC 1.2.7.-) (EC 1.2.7.1), encoded by DI57_RS06860.
- H2O + Pyruvate + Ubiquinone-8 => Acetate + CO2 + Ubiquinol-8 in the cytosol. pyruvate oxidase (EC 1.2.2.2), encoded by DI57_RS11355.
- Acetate + ATP <=> Acetyl phosphate + ADP in the cytosol. acetate kinase (EC 2.7.2.1), encoded by DI57_RS21315 or DI57_RS03685.
- Acetyl phosphate + H2O => Acetate + H+ + phosphate in the cytosol. acylphosphatase (2) (EC 3.6.1.7), encoded by DI57_RS10910.
- Acetyl-CoA + phosphate <=> Acetyl phosphate + CoA in the cytosol. phosphotransacetylase (EC 2.3.1.8), encoded by DI57_RS03680.
- H+ + Pyruvate => Acetaldehyde + CO2 in the cytosol. pyruvate decarboxylase (EC 4.1.1.1), encoded by DI57_RS03295.
- L-lactate + Ubiquinone-8 => Pyruvate + Ubiquinol-8 in the cytosol. L-Lactate dehydrogenase (ubiquinone) (EC 1.1.2.3), encoded by DI57_RS17755.
- L-lactate + Menaquinone 8 => Menaquinol 8 + Pyruvate in the cytosol. L-Lactate dehydrogenase (menaquinone) (EC 1.1.2.3), encoded by DI57_RS17755.
- L-malate + NADP+ => CO2 + NADPH + Pyruvate in the cytosol. Malic Enzyme (NADP) (EC 1.1.1.40), encoded by DI57_RS03100.
- Dihydroxyacetone phosphate => methylglyoxal + phosphate in the cytosol. Methylglyoxal Synthase (EC 4.2.3.3), encoded by DI57_RS10945.
- Reduced glutathione + methylglyoxal => (R)-S-lactoylglutathionate(1-) in the cytosol. Lactoylglutathione Lyase (EC 4.4.1.5), encoded by DI57_RS09335.
- H2O + (R)-S-lactoylglutathionate(1-) => Reduced glutathione + H+ + D-lactate in the cytosol. Hydroxyacylglutathione Hydrolase (EC 3.1.2.6), encoded by DI57_RS14275.
- 2 Ferricytochrome c + D-lactate => 2 Ferrocytochrome C + 2 H+ + Pyruvate in the cytosol. D-Lactate dehydrogenase irreversible (EC 1.1.2.4, 1.1.2.5), encoded by DI57_RS04255 or DI57_RS08555.
- D-lactate + Ubiquinone-8 => Pyruvate + Ubiquinol-8 in the cytosol. D-lactate dehydrogenase (EC 1.1.2.4), encoded by DI57_RS04255 or DI57_RS08555.
- H+ + Oxaloacetate + phosphate <=> CO2 + H2O + Phosphoenolpyruvate in the cytosol. phosphoenolpyruvate carboxylase, reversible (EC 4.1.1.31), encoded by DI57_RS19065.